ZS_bin_23_pep (JianfengLiu1/Biohydrogen_GEMs_iMeta): Fatty Acid Degradation
Organism: an organism or community that the file does not name
4 reactions and 1 gene.
The model file names no subsystems; reactions are grouped by the subsystem or pathway that their identifiers have in BiGG, VMH, KEGG or MetaCyc, so a group may be only a fragment of its pathway.

1. Acyl-CoA dehydrogenase (hexanoyl-CoA), EC 1.3.1.44
   H+ + Trans-Hex-2-enoyl-CoA + NADH <-> Hexanoyl-CoA (n-C6:0CoA) + NAD+  (cytosol)

2. Acyl-CoA dehydrogenase (octanoyl-CoA), EC 1.3.99.3
   NAD+ + Octanoyl-CoA (n-C8:0CoA) <-> H+ + NADH + Trans-Oct-2-enoyl-CoA  (cytosol)

3. Fatty acid  CoA ligase  tetradecanoate
   ATP + CoA + Tetradecanoate (n-C14:0) -> AMP + Diphosphate + Tetradecanoyl-CoA (n-C14:0CoA)  (cytosol)
   Genes: ZS_bin_23_GM001258

4. Acyl-CoA dehydrogenase (tetradecanoyl-CoA), EC 1.3.99.3
   NAD+ + Tetradecanoyl-CoA (n-C14:0CoA) <-> H+ + NADH + Trans-Tetradec-2-enoyl-CoA  (cytosol)